One subsystem of 853.0 (lanl/friendlyNets), a genome-scale metabolic model of Faecalibacterium prausnitzii: 5 reactions and 3 genes.
The model file names no subsystems; reactions are grouped by the subsystem or pathway that their identifiers have in BiGG, VMH, KEGG or MetaCyc, so a group may be only a fragment of its pathway.

1. Propanoyl-CoA:carbon-dioxide ligase (ADP-forming), EC 6.4.1.3
   Propionyl-CoA + ATP + H2CO3 => D-methylmalonyl-CoA + ADP + Phosphate + H+  (cytosol)
   Genes: UYJ01687.1

2. L-Isoleucine:2-oxoglutarate aminotransferase, EC 2.6.1.42
   L-Isoleucine + 2-Oxoglutarate <=> 3MOP + L-Glutamate  (cytosol)
   Genes: UYJ00397.1

3. L-Valine:2-oxoglutarate aminotransferase, EC 2.6.1.42, 2.6.1.6
   L-Valine + 2-Oxoglutarate <=> L-Glutamate + 3-Methyl-2-oxobutanoate  (cytosol)
   Genes: UYJ00397.1

4. L-Leucine:2-oxoglutarate aminotransferase, EC 2.6.1.42, 2.6.1.6, 2.6.1.67
   2-Oxoglutarate + L-Leucine <=> 4MOP + L-Glutamate  (cytosol)
   Genes: UYJ00397.1

5. acetyl-CoA:propanoyl-CoA 2-C-acetyltransferase, EC 2.3.1.16, 2.3.1.9
   Acetyl-CoA + Propionyl-CoA <=> 2-Methylacetoacetyl-CoA + CoA  (cytosol)
   Genes: UYJ02228.1

Genes: UYJ01687.1, UYJ00397.1, UYJ02228.1

Subsystem: Valine, leucine and isoleucine degradation